Model Exported from COBRA Toolbox (hongzhonglu/yeast_GEM_multi_omics_analysis): Sphingoglycolipid metabolism
Organism: Saccharomyces cerevisiae S288C
5 reactions and 3 genes.

1. inositolphosphotransferase (PI (1-18:1, 2-18:1) MIPC-B (C24)) (r_3387)
   mannosylinositol phosphorylceramide B (C24) + 1-phosphatidyl-1D-myo-inositol (1-18:1, 2-18:1) => inositol phosphomannosylinositol phosphoceramide B (C24) + diglyceride (1-18:1, 2-18:1)  (cytoplasm)
   Genes: IPT1 [YDR072C]

2. IPC synthase (PI (1-16:0, 2-18:1) ceramide-1 (C24)) (r_3432)
   ceramide-1 (C24) + 1-phosphatidyl-1D-myo-inositol (1-16:0, 2-18:1) => inositol-P-ceramide A (C24) + diglyceride (1-16:0, 2-18:1)  (cytoplasm)
   Genes: KEI1 [YDR367W] and AUR1 [YKL004W]

3. IPC synthase (PI (1-16:0, 2-16:1) ceramide-1 (C26)) (r_3436)
   ceramide-1 (C26) + 1-phosphatidyl-1D-myo-inositol (1-16:0, 2-16:1) => inositol-P-ceramide A (C26) + diglyceride (1-16:0, 2-16:1)  (cytoplasm)
   Genes: KEI1 [YDR367W] and AUR1 [YKL004W]

4. IPC synthase (PI (1-18:1, 2-18:1) ceramide-1 (C26)) (r_3443)
   ceramide-1 (C26) + 1-phosphatidyl-1D-myo-inositol (1-18:1, 2-18:1) => inositol-P-ceramide A (C26) + diglyceride (1-18:1, 2-18:1)  (cytoplasm)
   Genes: KEI1 [YDR367W] and AUR1 [YKL004W]

5. IPC synthase (PI (1-18:0, 2-16:1) ceramide-3 (C26)) (r_3486)
   ceramide-3 (C26) + 1-phosphatidyl-1D-myo-inositol (1-18:0, 2-16:1) => inositol-P-ceramide C (C26) + diglyceride (1-18:0, 2-16:1)  (cytoplasm)
   Genes: KEI1 [YDR367W] and AUR1 [YKL004W]

Genes: IPT1, KEI1, AUR1